One subsystem of CP022560 (sDiegoMart/coralme), a genome-scale metabolic model of an organism or community that the file does not name: 5 reactions and 7 genes.
The model file names no subsystems; reactions are grouped by the subsystem or pathway that their identifiers have in BiGG, VMH, KEGG or MetaCyc, so a group may be only a fragment of its pathway.

- ATP + CoA + Acetate → AMP + Diphosphate + Acetyl-CoA in the cytosol. Acetyl-CoA synthetase (EC 6.2.1.1, 6.2.1.16), encoded by G_PA14_52800 or G_PA14_62630 or G_PA14_31500.
- Phosphate + Acetyl-CoA ⇌ CoA + Acetyl phosphate in the cytosol. Phosphotransacetylase (EC 2.3.1.8), encoded by G_PA14_53480.
- NAD+ + D-Lactate ⇌ H+ + NADH + Pyruvate in the cytosol. D-lactate dehydrogenase (EC 1.1.1.28), encoded by G_PA14_52270.
- H+ + Oxaloacetate → Pyruvate + CO2 in the cytosol. Oxaloacetate decarboxylase (EC 1.1.1.38, 1.1.1.40, 4.1.1.3), encoded by G_PA14_64440.
- Lipoamide + Hydroxy ethyl Thiamin diphosphate → 3 H+ + Thiamine diphosphate + S-Acetyldihydrolipoamide in the cytosol. 2-alpha-Hydroxyethylthiamine diphosphate lipoamide (EC 2.2.1.6, 1.2.4.1), encoded by G_PA14_66290.

Genes: G_PA14_52800, G_PA14_62630, G_PA14_31500, G_PA14_52270, G_PA14_64440, G_PA14_53480, G_PA14_66290

Subsystem: Pyruvate metabolism